One subsystem of AGORA2 Acinetobacter baumannii NIPH 146, a genome-scale metabolic model of Acinetobacter baumannii NIPH 146, version 2.01: 17 reactions and 22 genes.

1. ATP phosphoribosyltransferase, EC 2.4.2.17
   ATP + 5-Phospho-alpha-D-ribose 1-diphosphate => Diphosphate + 1-(5-Phosphoribosyl)-ATP  (cytosol)
   Genes: 1217639.3.1664_2.peg

2. phosphoribosyl-ATP pyrophosphatase, EC 3.6.1.31
   H2O + 1-(5-Phosphoribosyl)-ATP => H+ + Diphosphate + 1-(5-Phosphoribosyl)-AMP  (cytosol)
   Genes: 1217639.3.857_5_4.peg

3. phosphoribosyl-AMP cyclohydrolase, EC 3.5.4.19
   H2O + 1-(5-Phosphoribosyl)-AMP => 1-(5-Phosphoribosyl)-5-[(5-phosphoribosylamino)methylideneamino]imidazole-4-carboxamide  (cytosol)
   Genes: 1217639.3.857_5_4.peg

4. 1-(5-phosphoribosyl)-5-[(5-phosphoribosylamino)methylideneamino)imidazole-4-carboxamide isomerase, EC 5.3.1.16
   1-(5-Phosphoribosyl)-5-[(5-phosphoribosylamino)methylideneamino]imidazole-4-carboxamide <=> 5-[(5-phospho-1-deoxyribulos-1-ylamino)methylideneamino]-1-(5-phosphoribosyl)imidazole-4-carboxamide  (cytosol)
   Genes: 1217639.3.221_6.peg

5. Imidazole-glycerol-3-phosphate synthase, EC 2.4.2.-
   L-glutamine + 5-[(5-phospho-1-deoxyribulos-1-ylamino)methylideneamino]-1-(5-phosphoribosyl)imidazole-4-carboxamide => 5-Amino-1-(5-Phospho-D-ribosyl)imidazole-4-carboxamide + D-erythro-1-(Imidazol-4-yl)glycerol 3-phosphate + L-glutamate + H+  (cytosol)
   Genes: 1217639.3.218_7.peg

6. imidazoleglycerol-phosphate dehydratase, EC 4.2.1.19
   D-erythro-1-(Imidazol-4-yl)glycerol 3-phosphate => H2O + 3-(Imidazol-4-yl)-2-oxopropyl phosphate  (cytosol)
   Genes: 1217639.3.217_8.peg

7. Histidinol-phosphate aminotransferase (EC 2.6.1.9)
   2-Oxoglutarate + L-Histidinol phosphate <=> L-glutamate + 3-(Imidazol-4-yl)-2-oxopropyl phosphate  (cytosol)
   Genes: 1217639.3.1123_9.peg

8. histidinol-phosphatase, EC 3.1.3.15
   H2O + L-Histidinol phosphate => L-Histidinol + phosphate  (cytosol)

9. histidinol dehydrogenase, EC 1.1.1.23
   H2O + L-Histidinol + 2 NAD+ => 3 H+ + L-histidine + 2 NADH  (cytosol)
   Genes: 1217639.3.1122_15.peg

10. Histidase, EC 4.3.1.3
   L-histidine => Ammonium + Urocanate  (cytosol)
   Genes: F979_RS06260

11. Urocanase, EC 4.2.1.49
   H2O + Urocanate => 4-Imidazolone-5-propanoate  (cytosol)
   Genes: F979_RS06265

12. Imidazolonepropionase, EC 3.5.2.7
   4-Imidazolone-5-propanoate + H2O => N-Formimidoyl-L-glutamate + H+  (cytosol)
   Genes: F979_RS06250

13. formimidoylglutamase, EC 3.5.3.8
   N-Formimidoyl-L-glutamate + H2O + H+ => Formamide + L-glutamate  (cytosol)
   Genes: F979_RS06245

14. L-histidinol:NAD+ oxidoreductase
   L-Histidinol + NAD+ <=> H+ + L-Histidinal + NADH  (cytosol)
   Genes: F979_RS09915

15. L-histidinal:NAD+ oxidoreductase
   H2O + L-Histidinal + NAD+ => 2 H+ + L-histidine + NADH  (cytosol)
   Genes: F979_RS09915

16. Imidazole Acetaldeyde Dehydrogenase, EC 1.2.1.3
   H2O + imidazole-4-acetaldehyde + NAD+ => 2 H+ + imidazol-4-ylacetate + NADH  (cytosol)
   Genes: F979_RS18030 or F979_RS11925 or F979_RS13690 or F979_RS16565 or F979_RS20110 or F979_RS12050 or F979_RS11330 or F979_RS09095

17. iad[c] amidohydrolase, EC 3.5.1.4
   H2O + Indole-3-acetamide => indole-3-acetate + Ammonium  (cytosol)
   Genes: F979_RS19345 or F979_RS12435

Genes: 1217639.3.1664_2.peg, F979_RS06245, F979_RS06260, 1217639.3.1122_15.peg, F979_RS09915, 1217639.3.1123_9.peg, 1217639.3.218_7.peg, 1217639.3.217_8.peg, F979_RS18030, F979_RS11925, F979_RS13690, F979_RS16565, F979_RS20110, F979_RS12050, F979_RS11330, F979_RS09095, F979_RS19345, F979_RS12435, F979_RS06250, 1217639.3.857_5_4.peg, 1217639.3.221_6.peg, F979_RS06265

Subsystem: Histidine metabolism